Limosilactobacillus reuteri KUB-AC5 GSMM (r-kasidit/synbio-tutorial): Pentose phosphate pathway
Organism: Limosilactobacillus reuteri
13 reactions and 16 genes.

reaction | equation | compartment | EC | gene rule | PMID
G6PDH2r: glucose 6-phosphate dehydrogenase | D-Glucose 6-phosphate + NADP+ ⇌ 6-phospho-D-glucono-1,5-lactone + H+ + NADPH | cytosol | 1.1.1.363, 1.1.1.49 | AC5u0009GL002016 | -
PGL: 6-phosphogluconolactonase | 6-phospho-D-glucono-1,5-lactone + H2O → 6-Phospho-D-gluconate + H+ | cytosol | 3.1.1.31 | AC5u0009GL001322 | -
GND: phosphogluconate dehydrogenase | 6-Phospho-D-gluconate + NADP+ → CO2 + NADPH + D-Ribulose 5-phosphate | cytosol | 1.1.1.351, 1.1.1.44, 1.1.1.343 | AC5u0009GL002017 | -
RPE: ribulose 5-phosphate 3-epimerase | D-Ribulose 5-phosphate ⇌ D-Xylulose 5-phosphate | cytosol | 5.1.3.1 | AC5u0009GL000019 | -
PKL: phosphoketolase | Phosphate + D-Xylulose 5-phosphate ⇌ Acetyl phosphate + Glyceraldehyde 3-phosphate + H2O | cytosol | 4.1.2.9 | AC5u0009GL001624 | -
RPI: ribose-5-phosphate isomerase | alpha-D-Ribose 5-phosphate ⇌ D-Ribulose 5-phosphate | cytosol | 5.3.1.6 | AC5u0009GL000731 | -
PPM: phosphopentomutase | alpha-D-Ribose 1-phosphate ⇌ alpha-D-Ribose 5-phosphate | cytosol | 5.4.2.-, 5.4.2.2, 5.4.2.7 | AC5u0009GL001507 or AC5u0009GL000923 | -
GNK: gluconokinase | ATP + D-Gluconate → 6-Phospho-D-gluconate + ADP + H+ | cytosol | 2.7.1.12 | AC5u0009GL001543 or AC5u0009GL001789 or AC5u0009GL001859 | -
RBK: ribokinase | ATP + D-Ribose → ADP + H+ + alpha-D-Ribose 5-phosphate | cytosol | 2.7.1.15 | AC5u0009GL000982 or AC5u0009GL001057 | -
DRBK: Deoxyribokinase | ATP + Deoxyribose → 2-Deoxy-D-ribose 5-phosphate + ADP + H+ | cytosol | 2.7.1.15 | AC5u0009GL000982 or AC5u0009GL001057 | -
DRPA: deoxyribose-phosphate aldolase | 2-Deoxy-D-ribose 5-phosphate → Acetaldehyde + Glyceraldehyde 3-phosphate | cytosol | 4.1.2.4 | AC5u0009GL000557 or AC5u0009GL001508 | -
PPM2: phosphopentomutase (deoxyribose) | 2-Deoxy-D-ribose 1-phosphate ⇌ 2-Deoxy-D-ribose 5-phosphate | cytosol | 5.4.2.7 | AC5u0009GL001507 or AC5u0009GL000923 | -
ARABRr: arabinose reductase | L-Arabinose + H+ + NADPH ⇌ L-Arabinitol + NADP+ | cytosol | 1.1.1.2, 1.1.1.21 | AC5u0009GL000399 | -